# Cardiolipin Biosynthesis CL(22:5(4Z,7Z,10Z,13Z,16Z)/18:2(9Z,12Z)/18:2(9Z,12Z)/18:1(11Z)) (SMP0080131, PW081147)

Organism: Bos taurus
Category: Metabolite Pathway / Metabolic
Propagated by homology from SMP0029934

## Steps
1. NADH + Dihydroxyacetone phosphate + Hydrogen Ion => NAD + Glycerol 3-phosphate; catalysed by Glycerol-3-phosphate dehydrogenase [NAD(+)], cytoplasmic (GPD1)
2. Osbondoyl-CoA + Glycerol 3-phosphate => Coenzyme A + LPA(22:5(4Z,7Z,10Z,13Z,16Z)/0:0); catalysed by Dihydroxyacetone phosphate acyltransferase (GNPAT)
3. Linoleoyl-CoA + LPA(22:5(4Z,7Z,10Z,13Z,16Z)/0:0) => PA(22:5(4Z,7Z,10Z,13Z,16Z)/18:2(9Z,12Z)) + Coenzyme A; catalysed by 1-acyl-sn-glycerol-3-phosphate acyltransferase delta (AGPAT4)
4. Transport: PA(22:5(4Z,7Z,10Z,13Z,16Z)/18:2(9Z,12Z)) [Mitochondrial Outer Membrane] => PA(22:5(4Z,7Z,10Z,13Z,16Z)/18:2(9Z,12Z)) [Mitochondrial Inner Membrane]
5. PA(22:5(4Z,7Z,10Z,13Z,16Z)/18:2(9Z,12Z)) + Cytidine triphosphate => CDP-DG(22:5(4Z,7Z,10Z,13Z,16Z)/18:2(9Z,12Z)) + Pyrophosphate; catalysed by Phosphatidate cytidylyltransferase 2 (CDS2); EC 2.7.7.41
6. CDP-DG(22:5(4Z,7Z,10Z,13Z,16Z)/18:2(9Z,12Z)) + Glycerol 3-phosphate => Cytidine monophosphate + PGP(22:5(4Z,7Z,10Z,13Z,16Z)/18:2(9Z,12Z)); catalysed by CDP-diacylglycerol--glycerol-3-phosphate 3-phosphatidyltransferase, mitochondrial (PGS1); EC 2.7.8.5
7. Water + PGP(22:5(4Z,7Z,10Z,13Z,16Z)/18:2(9Z,12Z)) => PG(22:5(4Z,7Z,10Z,13Z,16Z)/18:2(9Z,12Z)) + Phosphate; catalysed by Protein tyrosine phosphatase, mitochondrial 1 (PTPMT1)
8. CDP-DG(18:2(9Z,12Z)/18:1(11Z)) + PG(22:5(4Z,7Z,10Z,13Z,16Z)/18:2(9Z,12Z)) => Cytidine monophosphate + CL(22:5(4Z,7Z,10Z,13Z,16Z)/18:2(9Z,12Z)/18:2(9Z,12Z)/18:1(11Z)); catalysed by CRLS1 protein (CRLS1)

## Linked pathways
Glycolysis via Dihydroxyacetone phosphate

## Proteins
Glycerol-3-phosphate dehydrogenase [NAD(+)], cytoplasmic (GPD1, Q5EA88); Phosphatidate cytidylyltransferase 2 (CDS2, A0JNC1); Dihydroxyacetone phosphate acyltransferase (GNPAT, A4IF87); CDP-diacylglycerol--glycerol-3-phosphate 3-phosphatidyltransferase, mitochondrial (PGS1, Q2KJ28); CRLS1 protein (CRLS1, A5PJS7); Protein tyrosine phosphatase, mitochondrial 1 (PTPMT1, Q2NKZ7); 1-acyl-sn-glycerol-3-phosphate acyltransferase delta (AGPAT4, Q5E9R2)

## Metabolites
CDP-DG(18:2(9Z,12Z)/18:1(11Z)); CDP-DG(22:5(4Z,7Z,10Z,13Z,16Z)/18:2(9Z,12Z)); CL(22:5(4Z,7Z,10Z,13Z,16Z)/18:2(9Z,12Z)/18:2(9Z,12Z)/18:1(11Z)); Coenzyme A; Cytidine monophosphate; Cytidine triphosphate; Dihydroxyacetone phosphate; Glycerol 3-phosphate; Hydrogen Ion; LPA(22:5(4Z,7Z,10Z,13Z,16Z)/0:0); Linoleoyl-CoA; NAD; NADH; Osbondoyl-CoA; PA(22:5(4Z,7Z,10Z,13Z,16Z)/18:2(9Z,12Z)); PG(22:5(4Z,7Z,10Z,13Z,16Z)/18:2(9Z,12Z)); PGP(22:5(4Z,7Z,10Z,13Z,16Z)/18:2(9Z,12Z)); Phosphate; Pyrophosphate; Water

## Description
Cardiolipin (CL) is an important component of the inner mitochondrial membrane where it constitutes about 20% of the total lipid composition. It is essential for the optimal function of numerous enzymes that are involved in mitochondrial energy metabolism. (Wikipedia) Cardiolipin biosynthesis occurs mainly in the mitochondria, but there also exists an alternative synthesis route for CDP-diacylglycerol that takes place in the endoplasmic reticulum. This second route may supplement this pathway. All membrane-localized enzymes are coloured dark green in the image. First, dihydroxyacetone phosphate (or glycerone phosphate) from glycolysis is used by the cytosolic enzyme glycerol-3-phosphate dehydrogenase [NAD(+)] to synthesize sn-glycerol 3-phosphate. Second, the mitochondrial outer membrane enzyme glycerol-3-phosphate acyltransferase esterifies an acyl-group to the sn-1 position of sn-glycerol 3-phosphate to form 1-acyl-sn-glycerol 3-phosphate (lysophosphatidic acid or LPA). Third, the enzyme 1-acyl-sn-glycerol-3-phosphate acyltransferase converts LPA into phosphatidic acid (PA or 1,2-diacyl-sn-glycerol 3-phosphate) by esterifying an acyl-group to the sn-2 position of the glycerol backbone. PA is then transferred to the inner mitochondrial membrane to continue cardiolipin synthesis. Fourth, magnesium-dependent phosphatidate cytidylyltransferase catalyzes the conversion of PA into CDP-diacylglycerol. Fifth, CDP-diacylglycerol--glycerol-3-phosphate 3-phosphatidyltransferase synthesizes phosphatidylglycerophosphate (PGP). Sixth, phosphatidylglycerophosphatase and protein-tyrosine phosphatase dephosphorylates PGP to form phosphatidylglycerol (PG). Last, cardiolipin synthase catalyzes the synthesis of cardiolipin by transferring a phosphatidyl group from a second CDP-diacylglycerol to PG. It requires a divalent metal cation cofactor.

## References
PMID 22409430, PMID 16305752, PMID 19393038